One subsystem of 2015_04_02_model (marichards/methanococcus), a genome-scale metabolic model of an organism or community that the file does not name: 4 reactions and 1 gene.
The model file names no subsystems; reactions are grouped by the subsystem or pathway that their identifiers have in BiGG, VMH, KEGG or MetaCyc, so a group may be only a fragment of its pathway.

reaction | equation | compartment | EC | gene rule | PMID
Propinol adenylate:CoA ligase (AMP-forming) | CoA + Propionyladenylate -> AMP + Propionyl-CoA | cytosol | 6.2.1.1, 6.2.1.17 | mmp0148 | -
Propanoate:CoA ligase (ADP-forming) | CoA + ATP + Propionate <-> Phosphate + ADP + Propionyl-CoA | cytosol | 6.2.1.13 | mmp0148 | -
Propanoate:CoA ligase (AMP-forming) | PPi + Propionyladenylate -> H + ATP + Propionate | cytosol | 6.2.1.1, 6.2.1.17 | mmp0148 | -
Malonyl-CoA:pyruvate carboxyltransferase | Acetyl-CoA + Oxaloacetate -> Pyruvate + Malonyl-CoA | cytosol | 2.1.3.1 | - | -

Subsystem: Propanoate metabolism